Cardiolipin Biosynthesis CL(i-15:0/20:0/23:0/24:0) (PW335039)

Organism: Mus musculus
Category: Metabolic
Propagated by homology from PW248127

Description
Cardiolipin (CL) is an important component of the inner mitochondrial membrane where it constitutes about 20% of the total lipid composition. It is essential for the optimal function of numerous enzymes that are involved in mitochondrial energy metabolism (Wikipedia). Cardiolipin biosynthesis occurs mainly in the mitochondria, but there also exists an alternative synthesis route for CDP-diacylglycerol that takes place in the endoplasmic reticulum. This second route may supplement this pathway. All membrane-localized enzymes are coloured dark green in the image. First, dihydroxyacetone phosphate (or glycerone phosphate) from glycolysis is used by the cytosolic enzyme glycerol-3-phosphate dehydrogenase [NAD(+)] to synthesize sn-glycerol 3-phosphate. Second, the mitochondrial outer membrane enzyme glycerol-3-phosphate acyltransferase esterifies an acyl-group to the sn-1 position of sn-glycerol 3-phosphate to form 1-acyl-sn-glycerol 3-phosphate (lysophosphatidic acid or LPA). Third, the enzyme 1-acyl-sn-glycerol-3-phosphate acyltransferase converts LPA into phosphatidic acid (PA or 1,2-diacyl-sn-glycerol 3-phosphate) by esterifying an acyl-group to the sn-2 position of the glycerol backbone. PA is then transferred to the inner mitochondrial membrane to continue cardiolipin synthesis. Fourth, magnesium-dependent phosphatidate cytidylyltransferase catalyzes the conversion of PA into CDP-diacylglycerol. Fifth, CDP-diacylglycerol--glycerol-3-phosphate 3-phosphatidyltransferase synthesizes phosphatidylglycerophosphate (PGP). Sixth, phosphatidylglycerophosphatase and protein-tyrosine phosphatase dephosphorylates PGP to form phosphatidylglycerol (PG). Last, cardiolipin synthase catalyzes the synthesis of cardiolipin by transferring a phosphatidyl group from a second CDP-diacylglycerol to PG. It requires a divalent metal cation cofactor.

Reactions among these elements
1. Dihydroxyacetone phosphate + NADH => Glycerol 3-phosphate + NAD; catalyst: Glycerol-3-phosphate dehydrogenase [NAD(+)], cytoplasmic (Gpd1)
2. Isopentadecanoyl-CoA + Glycerol 3-phosphate => Coenzyme A + LysoPA(i-15:0/0:0); catalyst: Glycerol-3-phosphate acyltransferase

Proteins
Glycerol-3-phosphate dehydrogenase [NAD(+)], cytoplasmic (Gpd1, P13707); Glycerol-3-phosphate dehydrogenase [NAD(+)], cytoplasmic (Gpd1, Q5DTS5); 1-Acyl-sn-glycerol-3-phosphate acyltransferase epsilon (Agpat5, Q9D1E8); 1-acyl-sn-glycerol-3-phosphate acyltransferase epsilon (Agpat5, Q8CGN6); Phosphatidate cytidylyltransferase 2 (Cds2, Q99L43); Phosphatidate cytidylyltransferase 2 (Cds2, Q6NSU1); CDP-diacylglycerol--glycerol-3-phosphate 3-phosphatidyltransferase, mitochondrial (Pgs1, Q8BHF7); CDP-diacylglycerol--glycerol-3-phosphate 3-phosphatidyltransferase, mitochondrial (Pgs1, Q8R4R7); Phosphatidylglycerophosphatase and protein-tyrosine phosphatase 1 (Ptpmt1, Q66GT5); Phosphatidylglycerophosphatase and protein-tyrosine phosphatase 1 (Ptpmt1, Q9D622); Glycerol-3-phosphate acyltransferase; Cardiolipin synthase

Genes in the diagram
Gpam, Crls1

Metabolites
Coenzyme A; Cytidine monophosphate; Cytidine triphosphate; Dihydroxyacetone phosphate; Eicosanoyl-CoA; Glycerol 3-phosphate; Hydrogen Ion; Isopentadecanoyl-CoA; LysoPA(i-15:0/0:0); NAD; NADH; PA(i-15:0/20:0); PG(16:0/16:0); Phosphate; Pyrophosphate; Water